Organism: Saccharomyces cerevisiae
Category: Metabolite Pathway / Metabolic

Reactions
1. Hydrogen Ion + Glycerone phosphate + NADPH => NADP + Glycerol 3-phosphate
2. (2E)-Hexadecenoyl-CoA + Glycerol 3-phosphate => Coenzyme A + 1-palmitoylglycerol 3-phosphate; enzyme: Glycerol-3-phosphate O-acyltransferase (GPT2, SCT1)
3. Palmityl-CoA + 1-palmitoylglycerol 3-phosphate => Coenzyme A + PA(10:0/10:0); enzyme: oleoyl-CoA: lysophosphatidate acyltransferase (LOA1, ALE1, TGL4, SLC1, TGL5)
4. Transport: PA(10:0/10:0) [Mitochondrial Outer Membrane] => PA(10:0/10:0) [Inner Membrane]; transporter: Ups1/Mdm35p heterodimer (UPS1, MDM35)
5. Transport: PA(10:0/10:0) [Endoplasmic Reticulum] => PA(10:0/10:0) [Mitochondrial Outer Membrane]; transporter: ERMES COMPLEX (MMM1, MDM12, MDM10, MDM34)
6. Cytidine triphosphate + Hydrogen Ion + PA(10:0/10:0) => CDP-DG(10:0/10:0) + Pyrophosphate; enzyme: Phosphatidate cytidylyltransferase (CDS1, TAM41); EC 2.7.7.41
7. CDP-DG(10:0/10:0) + Glycerol 3-phosphate => Cytidine monophosphate + PGP(10:0/10:0) + Hydrogen Ion; enzyme: CDP-diacylglycerol--glycerol-3-phosphate 3-phosphatidyltransferase (PGS1); EC 2.7.8.5
8. PGP(10:0/10:0) + Water => PG(10:0/10:0) + Phosphate; enzyme: Phosphatidylglycerophosphatase GEP4, mitochondrial (GEP4); EC 3.1.3.27
9. PG(10:0/10:0) + CDP-DG(18:0/30:0) => Cytidine monophosphate + CL(10:0/10:0/18:0/30:0) + Hydrogen Ion; enzyme: Cardiolipin synthase (CMP-forming) (CRD1); EC 2.7.8.41
10. CL(10:0/10:0/18:0/30:0) => CL(10:0/10:0/18:0/30:0) (the change is not specified)
11. CL(10:0/10:0/18:0/30:0) => 1-MLCL(0:0/10:0/10:0/18:0); enzyme: lipase Cldp1 (CENPK1137D_3078)
12. 1-MLCL(0:0/10:0/10:0/18:0) => 2-MLCL(10:0/10:0/18:0/0:0)
13. 2-MLCL(10:0/10:0/18:0/0:0) => 2-MLCL(10:0/10:0/18:0/0:0) (the change is not specified)
14. 2-MLCL(10:0/10:0/18:0/0:0) => CL(10:0/10:0/18:0/30:0); enzyme: transacylase Taz1p (CENPK1137D_1833)

Proteins
Glycerol-3-phosphate O-acyltransferase 2 (GPT2, P36148); Glycerol-3-phosphate O-acyltransferase 1 (SCT1, P32784); acyl-CoA:lyso-phospholipid acyltransferase (ALE1, Q08548); Probable 1-acyl-sn-glycerol-3-phosphate acyltransferase (SLC1, P33333); Lipase 4 (TGL4, P36165); Lysophosphatidic acid:oleoyl-CoA acyltransferase 1 (LOA1, Q06508); Lipase 5 (TGL5, Q12043); CDP-diacylglycerol--glycerol-3-phosphate 3-phosphatidyltransferase (PGS1, P25578); Phosphatidate cytidylyltransferase, mitochondrial (TAM41, P53230); Phosphatidylglycerophosphatase GEP4, mitochondrial (GEP4, P38812); Protein UPS1, mitochondrial (UPS1, Q05776); Mitochondrial distribution and morphology protein 34 (MDM34, P53083); Phosphatidate cytidylyltransferase (CDS1, P38221); Mitochondrial distribution and morphology protein 35 (MDM35, O60200); Maintenance of mitochondrial morphology protein 1 (MMM1, P41800); Mitochondrial distribution and morphology protein 10 (MDM10, P18409); Mitochondrial distribution and morphology protein 12 (MDM12, Q92328); Cardiolipin synthase (CMP-forming) (CRD1, Q07560); lipase Cldp1 (CENPK1137D_3078, N1P9W4); transacylase Taz1p (CENPK1137D_1833, N1NWI7)

Metabolites
(2E)-Hexadecenoyl-CoA; 1-MLCL(0:0/10:0/10:0/18:0); 1-palmitoylglycerol 3-phosphate; 2-MLCL(10:0/10:0/18:0/0:0); CDP-DG(10:0/10:0); CDP-DG(18:0/30:0); CL(10:0/10:0/18:0/30:0); Coenzyme A; Cytidine monophosphate; Cytidine triphosphate; Glycerol 3-phosphate; Glycerone phosphate; Hydrogen Ion; NADP; NADPH; PA(10:0/10:0); PG(10:0/10:0); PGP(10:0/10:0); Palmityl-CoA; Phosphate; Pyrophosphate; Water

Summary
The biosynthesis of cardiolipin (CL) begins in the endoplasmic reticulum. Glycerone phosphate interacts with an NADPH resulting in the release of NADP and glycerol 3-phosphate. Glycerol 3-phosphate reacts with glycerol-3-phosphate O-acyltransferase resulting in the release of 1-acyl-sn-glycerol 3-phosphate (lysophosphatidic acid or LysoPA). The resulting compound reacts with an acyl-CoA via lysophosphatidate acyltransferase, resulting in the release of a phosphatidic acid (PA or 1,2-diacyl-sn-glycerol 3-phosphate). Phosphatidic acid is transported to the mitochondrial outer membrane. Once in, it gets transported into the mitochondrial inner membrane. The phosphatidic acid reacts with cytidine triphosphate through a phosphatidate cytidyltransferase resulting in the release of a CDP-diacylglycerol (CDP-DG). The resulting compound reacts with a glycerol 3-phosphate through a CDP-diacylglycerol-glycerol-3-phosphate 3-phosphatidyltransferase resulting in the release of cytidine monophosphate and phosphatidylglycerophosphate (PGP). PGP reacts with phosphatidylglycerophosphatase GEP4 resulting in the release of phosphatidylglycerol (PG). PG reacts with a CDP-DG through a cardiolipin synthase resulting in the release of CL and cytidine monophosphate. Cardiolipin remodelling begins with the removal of an acyl chain to form 1-monolysocardiolipin (1-MLCL) via the lipase Cld1p. This is followed by the enzyme Taz1p transferring an acyl chain from a phospholipid (e.g. phosphatidylcholine) to reform cardiolipin.

References
PMID 8196651, PMID 7961476, PMID 15210723, PMID 7476212, PMID 8789261, PMID 9169874, PMID 11544256, PMID 8196765, PMID 24374639, PMID 7608137, PMID 1332308, PMID 8972579, PMID 8203164

Pathway: Cardiolipin Biosynthesis CL(10:0/10:0/18:0/30:0) (SMP0002796, PW003594)